Model Exported from COBRA Toolbox (emilpaulitz/PCM): MetaCyc:glycolysis I (from glucose 6-phosphate)
Organism: an organism or community that the file does not name
30 reactions and 18 genes.

1. Pyr kinase, EC 2.7.1.40
   Adenosine 5-diphosphate + Phosphoenolpyruvate + H+, proton + 0.00453513 prot_G00194 + 0.00471191 prot_G00742 => Adenosine 5-triphosphate + Pyruvate  (chloroplast)
   Genes: ATTsu_0_1G39050 and ATTsu_0_3G32230

2. ATP:pyruvate,water phosphotransferase, EC 2.7.9.2
   H2O, water + Adenosine 5-triphosphate + Pyruvate + 0.447799 prot_standard => Adenosine 5-monophosphate + Orthophosphate + Phosphoenolpyruvate + 2 H+, proton  (chloroplast)
   Note: Evidence and GPR from Uniprot or BRENDA

3. Pyr kinase, EC 2.7.1.40
   Adenosine 5-diphosphate + Phosphoenolpyruvate + H+, proton + 0.00471191 prot_G00742 + 0.00459929 prot_G01246 => Adenosine 5-triphosphate + Pyruvate  (chloroplast)
   Genes: ATTsu_0_3G32230 and ATTsu_0_5G51890

4. ATP:D-fructose-6-phosphate 1-phosphotransferase, EC 2.7.1.11
   Adenosine 5-triphosphate + H+, proton + D-Fructose 6-phosphate + 0.226403 prot_G00525 => Adenosine 5-diphosphate + Fructose 1,6-bisphosphate  (chloroplast)
   Genes: ATTsu_0_2G22240

5. ATP:3-phospho-D-glycerate 1-phosphotransferase (reversible), EC 2.7.2.3
   Adenosine 5-diphosphate + 3-Phospho-D-glyceroyl phosphate + 0.00435667 prot_G00015 => Adenosine 5-triphosphate + 3-Phosphoglycerate  (chloroplast)
   Genes: ATTsu_0_1G51550

6. ATP:D-fructose-6-phosphate 1-phosphotransferase, EC 2.7.1.11
   Adenosine 5-triphosphate + H+, proton + D-Fructose 6-phosphate + 0.226306 prot_G01353 => Adenosine 5-diphosphate + Fructose 1,6-bisphosphate  (chloroplast)
   Genes: ATTsu_0_5G60330

7. ATP:3-phospho-D-glycerate 1-phosphotransferase (reversible), EC 2.7.2.3
   Adenosine 5-diphosphate + 3-Phospho-D-glyceroyl phosphate + 0.00436922 prot_G00713 => Adenosine 5-triphosphate + 3-Phosphoglycerate  (chloroplast)
   Genes: ATTsu_0_3G21660

8. ATP:3-phospho-D-glycerate 1-phosphotransferase, EC 2.7.2.3
   Adenosine 5-triphosphate + 3-Phosphoglycerate + 0.135432 prot_G00015 => Adenosine 5-diphosphate + 3-Phospho-D-glyceroyl phosphate  (chloroplast)
   Genes: ATTsu_0_1G51550

9. D-glyceraldehyde-3-phosphate:NAD+ oxidoreductase (phosphorylating) (reversible), EC 1.2.1.12, 1.2.1.59
   NADH + H+, proton + 3-Phospho-D-glyceroyl phosphate + 0.140667 prot_G00037 => Orthophosphate + Glyceraldehyde 3-phosphate + NAD+  (chloroplast)
   Genes: ATTsu_0_1G25060

10. D-glyceraldehyde-3-phosphate aldose-ketose-isomerase, EC 5.3.1.1
   Glyceraldehyde 3-phosphate + 0.00227774 prot_G00432 => glycerone phosphate  (chloroplast)
   Genes: ATTsu_0_2G21050

11. D-glyceraldehyde-3-phosphate aldose-ketose-isomerase (reversible), EC 5.3.1.1
   glycerone phosphate + 0.00711163 prot_G00432 => Glyceraldehyde 3-phosphate  (chloroplast)
   Genes: ATTsu_0_2G21050

12. D-glyceraldehyde-3-phosphate:NAD+ oxidoreductase (phosphorylating), EC 1.2.1.12, 1.2.1.59
   Orthophosphate + Glyceraldehyde 3-phosphate + NAD+ + 0.0862292 prot_G00037 => NADH + H+, proton + 3-Phospho-D-glyceroyl phosphate  (chloroplast)
   Genes: ATTsu_0_1G25060

13. D-glyceraldehyde-3-phosphate:NAD+ oxidoreductase (phosphorylating) (reversible), EC 1.2.1.12, 1.2.1.59
   NADH + H+, proton + 3-Phospho-D-glyceroyl phosphate + 0.140373 prot_G00100 => Orthophosphate + Glyceraldehyde 3-phosphate + NAD+  (chloroplast)
   Genes: ATTsu_0_1G71670

14. D-glyceraldehyde-3-phosphate:NAD+ oxidoreductase (phosphorylating), EC 1.2.1.12, 1.2.1.59
   Orthophosphate + Glyceraldehyde 3-phosphate + NAD+ + 0.0860486 prot_G00100 => NADH + H+, proton + 3-Phospho-D-glyceroyl phosphate  (chloroplast)
   Genes: ATTsu_0_1G71670

15. D-fructose-1,6-bisphosphate D-glyceraldehyde-3-phosphate-lyase (glycerone-phosphate-forming) (reversible), EC 4.1.2.13
   4 H+, proton + glycerone phosphate + Glyceraldehyde 3-phosphate + 1.22417 prot_G00497 => Fructose 1,6-bisphosphate  (chloroplast)
   Genes: ATTsu_0_2G10150

16. D-Fructose-1,6-bisphosphate 1-phosphohydrolase, EC 3.1.3.11
   H2O, water + Fructose 1,6-bisphosphate + 4.18033 prot_G00821 => Orthophosphate + 2 H+, proton + D-Fructose 6-phosphate  (chloroplast)
   Genes: ATTsu_0_3G49730

17. D-fructose-1,6-bisphosphate D-glyceraldehyde-3-phosphate-lyase (glycerone-phosphate-forming) (reversible), EC 4.1.2.13
   4 H+, proton + glycerone phosphate + Glyceraldehyde 3-phosphate + 1.24014 prot_G00603 => Fructose 1,6-bisphosphate  (chloroplast)
   Genes: ATTsu_0_2G21220

18. D-fructose-1,6-bisphosphate D-glyceraldehyde-3-phosphate-lyase (glycerone-phosphate-forming), EC 4.1.2.13
   Fructose 1,6-bisphosphate + 0.151835 prot_G00497 => 4 H+, proton + glycerone phosphate + Glyceraldehyde 3-phosphate  (chloroplast)
   Genes: ATTsu_0_2G10150

19. D-fructose-1,6-bisphosphate D-glyceraldehyde-3-phosphate-lyase (glycerone-phosphate-forming) (reversible), EC 4.1.2.13
   4 H+, proton + glycerone phosphate + Glyceraldehyde 3-phosphate + 1.24274 prot_G01191 => Fructose 1,6-bisphosphate  (chloroplast)
   Genes: ATTsu_0_4G46170

20. D-fructose-1,6-bisphosphate D-glyceraldehyde-3-phosphate-lyase (glycerone-phosphate-forming), EC 4.1.2.13
   Fructose 1,6-bisphosphate + 0.153816 prot_G00603 => 4 H+, proton + glycerone phosphate + Glyceraldehyde 3-phosphate  (chloroplast)
   Genes: ATTsu_0_2G21220

21. D-fructose-1,6-bisphosphate D-glyceraldehyde-3-phosphate-lyase (glycerone-phosphate-forming), EC 4.1.2.13
   Fructose 1,6-bisphosphate + 0.154139 prot_G01191 => 4 H+, proton + glycerone phosphate + Glyceraldehyde 3-phosphate  (chloroplast)
   Genes: ATTsu_0_4G46170

22. alpha-D-Glucose 6-phosphate ketol-isomerase (reversible), EC 5.3.1.9
   D-Fructose 6-phosphate + 0.0239154 prot_G01162 => alpha-D-Glucose 6-phosphate  (chloroplast)
   Genes: ATTsu_0_4G31750

23. alpha-D-Glucose 6-phosphate ketol-isomerase, EC 5.3.1.9
   alpha-D-Glucose 6-phosphate + 0.00466817 prot_G01162 => D-Fructose 6-phosphate  (chloroplast)
   Genes: ATTsu_0_4G31750

24. ATP:3-phospho-D-glycerate 1-phosphotransferase, EC 2.7.2.3
   Adenosine 5-triphosphate + 3-Phosphoglycerate + 0.135823 prot_G00713 => Adenosine 5-diphosphate + 3-Phospho-D-glyceroyl phosphate  (chloroplast)
   Genes: ATTsu_0_3G21660

25. D-phosphoglycerate 2,3-phosphomutase (reversible), EC 5.4.2.11, 5.4.2.12
   3-Phosphoglycerate + 0.0163941 prot_G00190 => 2-Phosphoglycerate  (chloroplast)
   Genes: ATTsu_0_1G30560

26. 2-phospho-D-glycerate hydro-lyase (phosphoenolpyruvate-forming), EC 4.2.1.11
   2-Phosphoglycerate + 0.0517645 prot_G00057 => H2O, water + Phosphoenolpyruvate  (chloroplast)
   Genes: ATTsu_0_1G66510

27. 2-phospho-D-glycerate hydro-lyase (phosphoenolpyruvate-forming) (reversible), EC 4.2.1.11
   H2O, water + Phosphoenolpyruvate + 0.349452 prot_G00057 => 2-Phosphoglycerate  (chloroplast)
   Genes: ATTsu_0_1G66510

28. D-phosphoglycerate 2,3-phosphomutase, EC 5.4.2.11, 5.4.2.12
   2-Phosphoglycerate + 0.00271528 prot_G00190 => 3-Phosphoglycerate  (chloroplast)
   Genes: ATTsu_0_1G30560

29. D-phosphoglycerate 2,3-phosphomutase (reversible), EC 5.4.2.11, 5.4.2.12
   3-Phosphoglycerate + 0.016358 prot_G00036 => 2-Phosphoglycerate  (chloroplast)
   Genes: ATTsu_0_1G70280

30. D-phosphoglycerate 2,3-phosphomutase, EC 5.4.2.11, 5.4.2.12
   2-Phosphoglycerate + 0.00270929 prot_G00036 => 3-Phosphoglycerate  (chloroplast)
   Genes: ATTsu_0_1G70280